A KEGG organism pathway
Organism: Streptococcus equinus (Prokaryotes > Bacteria > Bacilli > Streptococcus)
Derived from the reference map by orthology, which does not show that the pathway is active here.
Only part of this genome's gene assignments is listed here.

Reaction sequence 1
1. D-Fructose 6-phosphate => D-Glucosamine 6-phosphate. L-Glutamine + D-Fructose 6-phosphate <=> L-Glutamate + D-Glucosamine 6-phosphate (R00768, EC 2.6.1.16). Catalysed by glutamine---fructose-6-phosphate transaminase (isomerizing): glmS (A6J79_08670).
2. D-Glucosamine 6-phosphate => alpha-D-Glucosamine 1-phosphate. alpha-D-Glucosamine 1-phosphate <=> D-Glucosamine 6-phosphate (R02060, EC 5.4.2.10). Catalysed by phosphoglucosamine mutase: A6J79_06970.
3. alpha-D-Glucosamine 1-phosphate => N-Acetyl-alpha-D-glucosamine 1-phosphate. Acetyl-CoA + alpha-D-Glucosamine 1-phosphate <=> CoA + N-Acetyl-alpha-D-glucosamine 1-phosphate (R05332, EC 2.3.1.157). Catalysed by bifunctional UDP-N-acetylglucosamine pyrophosphorylase / glucosamine-1-phosphate N-acetyltransferase: glmU (A6J79_05775).
4. N-Acetyl-alpha-D-glucosamine 1-phosphate => UDP-N-acetyl-alpha-D-glucosamine. UTP + N-Acetyl-alpha-D-glucosamine 1-phosphate <=> Diphosphate + UDP-N-acetyl-alpha-D-glucosamine (R00416, EC 2.7.7.23). Catalysed by bifunctional UDP-N-acetylglucosamine pyrophosphorylase / glucosamine-1-phosphate N-acetyltransferase: glmU.
5. UDP-N-acetyl-alpha-D-glucosamine => UDP-N-acetyl-3-(1-carboxyvinyl)-D-glucosamine. Phosphoenolpyruvate + UDP-N-acetyl-alpha-D-glucosamine <=> UDP-N-acetyl-3-(1-carboxyvinyl)-D-glucosamine + Orthophosphate (R00660, EC 2.5.1.7). Catalysed by UDP-N-acetylglucosamine 1-carboxyvinyltransferase: A6J79_00450, murA (A6J79_07535).
6. UDP-N-acetyl-3-(1-carboxyvinyl)-D-glucosamine => UDP-N-acetylmuramate. UDP-N-acetylmuramate + NAD+ <=> UDP-N-acetyl-3-(1-carboxyvinyl)-D-glucosamine + NADH + H+ (R03191, EC 1.3.1.98). Catalysed by UDP-N-acetylmuramate dehydrogenase: murB (A6J79_00165). Alternatively: UDP-N-acetylmuramate + NADP+ <=> UDP-N-acetyl-3-(1-carboxyvinyl)-D-glucosamine + NADPH + H+ (R03192, EC 1.3.1.98). Catalysed by UDP-N-acetylmuramate dehydrogenase: murB.

Reaction sequence 2
1. D-Glucose 1-phosphate => dTDP-glucose. dTTP + D-Glucose 1-phosphate <=> Diphosphate + dTDP-glucose (R02328, EC 2.7.7.24). Catalysed by glucose-1-phosphate thymidylyltransferase: rfbA (A6J79_07005).
2. dTDP-glucose => dTDP-4-oxo-6-deoxy-D-glucose. dTDP-glucose <=> dTDP-4-oxo-6-deoxy-D-glucose + H2O (R06513, EC 4.2.1.46). Catalysed by dTDP-glucose 4,6-dehydratase: rfbB (A6J79_07015).
3. dTDP-4-oxo-6-deoxy-D-glucose <=> dTDP-4-dehydro-beta-L-rhamnose (R06514, EC 5.1.3.13). Catalysed by dTDP-4-dehydrorhamnose 3,5-epimerase: A6J79_07010.
4. dTDP-4-dehydro-beta-L-rhamnose => dTDP-L-rhamnose. dTDP-L-rhamnose + NADP+ <=> dTDP-4-dehydro-beta-L-rhamnose + NADPH + H+ (R02777, EC 1.1.1.133). Catalysed by dTDP-4-dehydrorhamnose reductase: rfbD (A6J79_10190).

Reaction sequence 3
1. alpha-D-Glucose => alpha-D-Glucose 6-phosphate. ATP + alpha-D-Glucose <=> ADP + alpha-D-Glucose 6-phosphate (R01786, EC 2.7.1.2). Catalysed by glucokinase: A6J79_06785.
2. alpha-D-Glucose 6-phosphate => D-Glucose 1-phosphate. D-Glucose 1-phosphate <=> alpha-D-Glucose 6-phosphate (R00959, EC 5.4.2.2). Catalysed by phosphoglucomutase: A6J79_08875.
3. D-Glucose 1-phosphate => UDP-glucose. UTP + D-Glucose 1-phosphate <=> Diphosphate + UDP-glucose (R00289, EC 2.7.7.9). Catalysed by UTP--glucose-1-phosphate uridylyltransferase: galU (A6J79_02075).

Reaction sequence 4
1. UDP-glucose <=> UDP-alpha-D-galactose (R00291, EC 5.1.3.2). Catalysed by UDP-glucose 4-epimerase: galE (A6J79_07525), galE (A6J79_09590).
2. UDP-alpha-D-galactose <=> UDP-alpha-D-galactofuranose (R00505, EC 5.4.99.9). Catalysed by UDP-galactopyranose mutase: glf (A6J79_07885).

Further reactions
D-Fructose 6-phosphate <=> D-Mannose 6-phosphate. D-Mannose 6-phosphate <=> D-Fructose 6-phosphate (R00772, EC 5.3.1.8). Catalysed by mannose-6-phosphate isomerase: manA (A6J79_01485), manA (A6J79_09460).
D-Glucose 1-phosphate => ADP-glucose. ATP + D-Glucose 1-phosphate <=> Diphosphate + ADP-glucose (R00948, EC 2.7.7.27). Catalysed by glucose-1-phosphate adenylyltransferase: glgD (A6J79_09915), A6J79_09920.
alpha-D-Glucose 6-phosphate <=> D-Fructose 6-phosphate (R13199, EC 5.3.1.9). Catalysed by glucose-6-phosphate isomerase: A6J79_03925.
UDP-L-arabinose <=> UDP-L-arabinofuranose (R09009, EC 5.4.99.9). Catalysed by UDP-galactopyranose mutase: glf.
D-Fructose => D-Fructose 6-phosphate. ATP + D-Fructose <=> ADP + D-Fructose 6-phosphate (R00760, EC 2.7.1.4). Catalysed by fructokinase: A6J79_01490.

Name of this pathway: Biosynthesis of nucleotide sugars - Streptococcus equinus
KEGG pathway seqi01250
Class: Pathway map

Modules complete in this genome
UDP-Glc biosynthesis, Glc => UDP-Glc (M00549)
dTDP-L-Rha biosynthesis, Glc-1P => dTDP-L-Rha (M00793)
UDP-GlcNAc biosynthesis, prokaryotes, Fru-6P => UDP-GlcNAc (M00909)
UDP-MurNAc biosynthesis, Fru-6P => UDP-MurNAc (M00995)
UDP-Galf biosynthesis, UDP-Glc => UDP-Galf (M01004)
